bin_19 (msysbio/microbetag): Glycine, serine and threonine metabolism
Organism: an organism or community that the file does not name
5 reactions and 5 genes.
The model file names no subsystems; reactions are grouped by the subsystem or pathway that their identifiers have in BiGG, VMH, KEGG or MetaCyc, so a group may be only a fragment of its pathway.

1. ALAS
   Glycine + H+ + Succinyl-CoA <-> 5-Amino-4-oxopentanoate + CO2 + CoA  (cytosol)

2. CHOLD3
   Choline + NADP+ -> Betaine aldehyde + H+ + NADPH  (cytosol)
   Genes: c_000000000014_525340_526506__

3. Betaine-aldehyde dehydrogenase, EC 1.2.1.8
   Betaine aldehyde + H2O + NAD+ -> Glycine betaine + 2 H+ + NADH  (cytosol)

4. Glycine-cleavage complex, EC 1.4.4.2
   Glycine + H+ + Lipoylprotein S2X -> S Aminomethyldihydrolipoylprotein CH6NS2X + CO2  (cytosol)
   Genes: c_000000000005_553522_554883__ or (c_000000000005_553522_554883__ and c_000000000005_554925_556388__) or (c_000000000003_767226_768758__ and c_000000000005_553522_554883__ and c_000000000005_554925_556388__)

5. 2-Oxobutanoate dehydrogenase, cytosolic
   2-Oxobutanoate + CoA + NAD+ -> CO2 + NADH + Propanoyl-CoA  (cytosol)
   Genes: c_000000000003_587702_589105__

Genes: c_000000000014_525340_526506__, c_000000000005_553522_554883__, c_000000000005_554925_556388__, c_000000000003_767226_768758__, c_000000000003_587702_589105__